SR_RA_Cellulose (itsamit/BovineGut): Pyrimidine metabolism
Organism: an organism or community that the file does not name
78 reactions and 68 genes.
The model file names no subsystems; reactions are grouped by the subsystem or pathway that their identifiers have in BiGG, VMH, KEGG or MetaCyc, so a group may be only a fragment of its pathway.

1. ATP:CMP phosphotransferase (rxn00364_c0sr), EC 2.7.4.14, 2.7.4.25
   CMP + ATP + H+ <-> CDP + ADP  (c0sr)
   Genes: fig|6666666.1104745.peg.923 or fig|6666666.1104745.peg.2920 or fig|6666666.1104745.peg.239

2. ATP CDP phosphotransferase (rxn00409_c0sr), EC 2.7.4.6
   ATP + CDP <-> ADP + CTP  (c0sr)
   Genes: fig|6666666.1104745.peg.2460

3. 2 Deoxyuridine 5 triphosphate oxydized thioredoxin 2 oxidoreductase (rxn05235_c0sr), EC 1.17.4.2
   trdrd + CTP -> trdox + H2O + dCTP  (c0sr)
   Genes: fig|6666666.1104745.peg.2579 or fig|6666666.1104745.peg.2367

4. ATP dCDP phosphotransferase (rxn01673_c0sr), EC 2.7.4.6
   dCDP + ATP <-> dCTP + ADP  (c0sr)
   Genes: fig|6666666.1104745.peg.2460

5. dCTP aminohydrolase (dUMP-forming) (rxn05059_c0sr), EC 3.5.4.30
   2 H2O + dCTP <-> PPi + NH3 + H+ + dUMP  (c0sr)
   Genes: fig|6666666.1104745.peg.2585

6. ATP dUMP phosphotransferase (rxn01517_c0sr), EC 2.7.4.4, 2.7.4.9
   ATP + H+ + dUMP <-> ADP + dUDP  (c0sr)
   Genes: fig|6666666.1104745.peg.1130 or fig|6666666.1104745.peg.632

7. ATP dUDP phosphotransferase (rxn01678_c0sr), EC 2.7.4.6
   dUDP + ATP <-> dUTP + ADP  (c0sr)
   Genes: fig|6666666.1104745.peg.2460

8. dUTP nucleotidohydrolase (rxn01519_c0sr), EC 3.6.1.19, 3.6.1.23
   H2O + dUTP -> PPi + 2 H+ + dUMP  (c0sr)
   Genes: fig|6666666.1104745.peg.1683 or fig|6666666.1104745.peg.1449

9. 2 Deoxyuridine 5 monophosphate phosphohydrolase (rxn01521_c0sr), EC 3.1.3.5
   H2O + dUMP -> Phosphate + Deoxyuridine  (c0sr)
   Genes: fig|6666666.1104745.peg.1240

10. deoxyuridine:orthophosphate 2-deoxy-D-ribosyltransferase (rxn01799_c0sr), EC 2.4.2.1, 2.4.2.23, 2.4.2.3
   Phosphate + Deoxyuridine <-> Uracil + deoxyribose-1-phosphate  (c0sr)
   Genes: fig|6666666.1104745.peg.1167 or fig|6666666.1104745.peg.2584

11. UMP diphosphate phospho alpha D ribosyltransferase (rxn00711_c0sr), EC 2.4.2.9
   Uracil + PRPP -> PPi + H+ + UMP  (c0sr)
   Genes: (fig|6666666.1104745.peg.1701) and (fig|6666666.1104745.peg.2682)

12. Uridine 5'-monophosphate phosphohydrolase (rxn00708_c0sr), EC 3.1.3.5
   H2O + UMP -> Uridine + Phosphate  (c0sr)
   Genes: fig|6666666.1104745.peg.1240

13. Uridine phosphate alpha D ribosyltransferase (rxn01366_c0sr), EC 2.4.2.2, 2.4.2.3
   Phosphate + Uridine <-> Uracil + Ribose 1-phosphate  (c0sr)
   Genes: fig|6666666.1104745.peg.2584

14. Cytidine:orthophosphate alpha-D-ribosyltransferase (rxn01648_c0sr), EC 2.4.2.2
   Phosphate + Cytidine <-> Cytosine + Ribose 1-phosphate  (c0sr)
   Genes: fig|6666666.1104745.peg.2584

15. GTP:uridine 5'-phosphotransferase (rxn00713_c0sr), EC 2.7.1.48
   GTP + Uridine <-> GDP + H+ + UMP  (c0sr)
   Genes: fig|6666666.1104745.peg.408

16. ATP UMP phosphotransferase (rxn00119_c0sr), EC 2.7.4.14, 2.7.4.22, 2.7.4.4
   ATP + H+ + UMP <-> ADP + UDP  (c0sr)
   Genes: fig|6666666.1104745.peg.1130 or fig|6666666.1104745.peg.1660 or fig|6666666.1104745.peg.632

17. ATP:uridine 5'-phosphotransferase (rxn00709_c0sr), EC 2.7.1.48
   ATP + Uridine <-> ADP + H+ + UMP  (c0sr)
   Genes: fig|6666666.1104745.peg.408

18. ITP:uridine 5'-phosphotransferase (rxn00715_c0sr), EC 2.7.1.48
   ITP + Uridine <-> H+ + IDP + UMP  (c0sr)
   Genes: fig|6666666.1104745.peg.408

19. ITP:cytidine 5'-phosphotransferase (rxn00707_c0sr), EC 2.7.1.48
   Cytidine + ITP <-> CMP + H+ + IDP  (c0sr)
   Genes: fig|6666666.1104745.peg.239 or fig|6666666.1104745.peg.923 or fig|6666666.1104745.peg.2920

20. 5,10-methylenetetrahydrofolate,NADPH:dUMP C-methyltransferase (rxn04464_c0sr), EC 2.1.1.148
   5-10-Methylenetetrahydrofolate + dUMP + FADH2 -> FAD + Tetrahydrofolate + dTMP  (c0sr)

21. Thymidylate 5'-phosphohydrolase (rxn01145_c0sr), EC 3.1.3.35, 3.1.3.5
   dTMP + H2O -> Thymidine + Phosphate  (c0sr)
   Genes: fig|6666666.1104745.peg.1240

22. ATP:dTMP phosphotransferase (rxn01513_c0sr), EC 2.7.4.12, 2.7.4.13, 2.7.4.9
   ATP + H+ + dTMP <-> ADP + dTDP  (c0sr)
   Genes: fig|6666666.1104745.peg.1552

23. ATP dTDP phosphotransferase (rxn01512_c0sr), EC 2.7.4.6
   ATP + dTDP <-> ADP + TTP  (c0sr)
   Genes: fig|6666666.1104745.peg.2460

24. NADPH oxidized thioredoxin oxidoreductase (rxn05289_c0sr), EC 1.6.4.5, 1.8.1.9
   NADPH + H+ + trdox <-> NADP + trdrd  (c0sr)
   Genes: fig|6666666.1104745.peg.485 or fig|6666666.1104745.peg.2730

25. 2 Deoxyuridine 5 triphosphate oxydized thioredoxin 2 oxidoreductase (rxn05236_c0sr), EC 1.17.4.2
   UTP + trdrd -> H2O + dUTP + trdox  (c0sr)
   Genes: fig|6666666.1104745.peg.2579 or fig|6666666.1104745.peg.2367

26. UTP:ammonia ligase(ADP-forming) (rxn00410_c0sr), EC 6.3.4.2
   ATP + NH3 + UTP <-> ADP + Phosphate + CTP + 2 H+  (c0sr)
   Genes: fig|6666666.1104745.peg.1182 or fig|6666666.1104745.peg.2879

27. ATP dCMP phosphotransferase (rxn01219_c0sr), EC 2.7.4.14, 2.7.4.25
   dCMP + ATP + H+ <-> ADP + dCDP  (c0sr)
   Genes: fig|6666666.1104745.peg.239 or fig|6666666.1104745.peg.2920 or fig|6666666.1104745.peg.923

28. 2'-Deoxycytidine 5'-monophosphate phosphohydrolase (rxn01218_c0sr), EC 3.1.3.-, 3.1.3.5
   H2O + dCMP -> Deoxycytidine + Phosphate  (c0sr)
   Genes: fig|6666666.1104745.peg.1240

29. Deoxycytidine aminohydrolase (rxn01800_c0sr), EC 3.5.4.14, 3.5.4.5
   H2O + H+ + Deoxycytidine -> Deoxyuridine + NH3  (c0sr)
   Genes: fig|6666666.1104745.peg.2585 or fig|6666666.1104745.peg.1203

30. dCMP aminohydrolase (rxn01217_c0sr), EC 3.5.4.12
   H2O + H+ + dCMP -> dUMP + NH3  (c0sr)
   Genes: fig|6666666.1104745.peg.2160

31. (S)-Dihydroorotate amidohydrolase (rxn01465_c0sr), EC 3.5.2.3
   S-Dihydroorotate + H2O <-> N-Carbamoyl-L-aspartate + H+  (c0sr)
   Genes: fig|6666666.1104745.peg.2841

32. Cytidine-5'-monophosphate phosphohydrolase (rxn00363_c0sr), EC 3.1.3.5, 3.1.3.91
   H2O + CMP -> Phosphate + Cytidine  (c0sr)
   Genes: fig|6666666.1104745.peg.1240

33. GTP:cytidine 5'-phosphotransferase (rxn00369_c0sr), EC 2.7.1.-, 2.7.1.48
   GTP + Cytidine <-> GDP + CMP + H+  (c0sr)
   Genes: fig|6666666.1104745.peg.408

34. ATP:cytidine 5'-phosphotransferase (rxn00365_c0sr), EC 2.7.1.-, 2.7.1.213, 2.7.1.48
   ATP + Cytidine <-> ADP + CMP + H+  (c0sr)
   Genes: fig|6666666.1104745.peg.408

35. UTP:cytidine 5'-phosphotransferase (rxn00368_c0sr), EC 2.7.1.48
   UTP + Cytidine <-> UDP + CMP + H+  (c0sr)
   Genes: fig|6666666.1104745.peg.408

36. Cytidine aminohydrolase (rxn01368_c0sr), EC 3.5.4.5
   H2O + H+ + Cytidine -> NH3 + Uridine  (c0sr)
   Genes: fig|6666666.1104745.peg.2585 or fig|6666666.1104745.peg.1203

37. hydrogen carbonate L glutamine amido ligase ADP forming carbamate phosphorylating (rxn00414_c0sr), EC 6.3.5.5
   H2O + 2 ATP + L-Glutamine + H2CO3 -> 2 ADP + Phosphate + L-Glutamate + 2 H+ + Carbamoylphosphate  (c0sr)
   Genes: (fig|6666666.1104745.peg.2842) and (fig|6666666.1104745.peg.2843)

38. Carbamoyl-phosphate:L-aspartate carbamoyltransferase (rxn01018_c0sr), EC 2.1.3.2
   L-Aspartate + Carbamoylphosphate -> Phosphate + H+ + N-Carbamoyl-L-aspartate  (c0sr)
   Genes: fig|6666666.1104745.peg.2840

39. ATP UDP phosphotransferase (rxn00117_c0sr), EC 2.7.4.6
   ATP + UDP <-> ADP + UTP  (c0sr)
   Genes: fig|6666666.1104745.peg.2460

40. UTP L glutamine amido ligase ADP forming (rxn00412_c0sr), EC 6.3.4.2
   H2O + ATP + L-Glutamine + UTP -> ADP + Phosphate + L-Glutamate + CTP + 2 H+  (c0sr)
   Genes: fig|6666666.1104745.peg.1182 or fig|6666666.1104745.peg.2879

41. (S)-dihydroorotate:NAD+ oxidoreductase (rxn01361_c0sr), EC 1.3.1.14, 1.3.3.2
   NAD + S-Dihydroorotate <-> NADH + H+ + Orotate  (c0sr)

42. Orotidine 5 phosphate diphosphate phospho alpha D ribosyl transferase (rxn01362_c0sr), EC 2.4.2.10
   Orotate + PRPP -> PPi + H+ + Orotidylic acid  (c0sr)
   Genes: fig|6666666.1104745.peg.2847 or fig|6666666.1104745.peg.1621

43. orotidine 5 phosphate carboxy lyase UMP forming (rxn00710_c0sr), EC 4.1.1.23
   Orotidylic acid + H+ -> UMP + CO2  (c0sr)
   Genes: fig|6666666.1104745.peg.2846

44. ATP:CMP phosphotransferase (rxn00364_c0ra), EC 2.7.4.14, 2.7.4.25
   ATP + CMP + H+ <-> ADP + CDP  (c0ra)
   Genes: fig|6666666.1104744.peg.3212 or fig|6666666.1104744.peg.3007 or fig|6666666.1104744.peg.1926 or fig|6666666.1104744.peg.4001

45. ATP dCMP phosphotransferase (rxn01219_c0ra), EC 2.7.4.14, 2.7.4.25
   dCMP + ATP + H+ <-> dCDP + ADP  (c0ra)
   Genes: fig|6666666.1104744.peg.3212 or fig|6666666.1104744.peg.1926 or fig|6666666.1104744.peg.3007 or fig|6666666.1104744.peg.4001

46. dCMP aminohydrolase (rxn01217_c0ra), EC 3.5.4.12
   H2O + H+ + dCMP -> dUMP + NH3  (c0ra)
   Genes: fig|6666666.1104744.peg.82

47. dCTP aminohydrolase (dUMP-forming) (rxn05059_c0ra), EC 3.5.4.30
   2 H2O + dCTP <-> PPi + NH3 + H+ + dUMP  (c0ra)
   Genes: fig|6666666.1104744.peg.128

48. ATP dUMP phosphotransferase (rxn01517_c0ra), EC 2.7.4.4, 2.7.4.9
   ATP + H+ + dUMP <-> dUDP + ADP  (c0ra)
   Genes: fig|6666666.1104744.peg.2300 or fig|6666666.1104744.peg.1963

49. 5,10-Methylenetetrahydrofolate:dUMP C-methyltransferase (rxn01520_c0ra), EC 2.1.1.45
   5-10-Methylenetetrahydrofolate + dUMP -> dTMP + Dihydrofolate  (c0ra)

50. ATP:dTMP phosphotransferase (rxn01513_c0ra), EC 2.7.4.12, 2.7.4.13, 2.7.4.9
   dTMP + ATP + H+ <-> ADP + dTDP  (c0ra)
   Genes: fig|6666666.1104744.peg.2119

51. (S)-Dihydroorotate amidohydrolase (rxn01465_c0ra), EC 3.5.2.3
   S-Dihydroorotate + H2O <-> N-Carbamoyl-L-aspartate + H+  (c0ra)
   Genes: fig|6666666.1104744.peg.3113

52. ITP:cytidine 5'-phosphotransferase (rxn00707_c0ra), EC 2.7.1.48
   Cytidine + ITP <-> CMP + H+ + IDP  (c0ra)
   Genes: fig|6666666.1104744.peg.1926 or fig|6666666.1104744.peg.3007 or fig|6666666.1104744.peg.4001 or fig|6666666.1104744.peg.3212

53. ITP:uridine 5'-phosphotransferase (rxn00715_c0ra), EC 2.7.1.48
   ITP + Uridine <-> H+ + IDP + UMP  (c0ra)
   Genes: fig|6666666.1104744.peg.1021

54. GTP:uridine 5'-phosphotransferase (rxn00713_c0ra), EC 2.7.1.48
   GTP + Uridine <-> GDP + H+ + UMP  (c0ra)
   Genes: fig|6666666.1104744.peg.1021

55. ATP UMP phosphotransferase (rxn00119_c0ra), EC 2.7.4.14, 2.7.4.22, 2.7.4.4
   ATP + H+ + UMP <-> ADP + UDP  (c0ra)
   Genes: fig|6666666.1104744.peg.2300 or fig|6666666.1104744.peg.64 or fig|6666666.1104744.peg.1963

56. ATP:uridine 5'-phosphotransferase (rxn00709_c0ra), EC 2.7.1.48
   ATP + Uridine <-> ADP + H+ + UMP  (c0ra)
   Genes: fig|6666666.1104744.peg.1021

57. GTP:cytidine 5'-phosphotransferase (rxn00369_c0ra), EC 2.7.1.-, 2.7.1.48
   GTP + Cytidine <-> GDP + CMP + H+  (c0ra)
   Genes: fig|6666666.1104744.peg.1021

58. P1 P4 bis5 uridyl tetraphosphate uridylohydrolase (rxn00714_c0ra), EC 3.6.1.17
   UppppU + H2O -> UTP + H+ + UMP  (c0ra)
   Genes: fig|6666666.1104744.peg.2047

59. UTP L glutamine amido ligase ADP forming (rxn00412_c0ra), EC 6.3.4.2
   UTP + H2O + ATP + L-Glutamine -> ADP + Phosphate + L-Glutamate + CTP + 2 H+  (c0ra)
   Genes: fig|6666666.1104744.peg.1625 or fig|6666666.1104744.peg.2236

60. 2 Deoxyuridine 5 triphosphate oxydized thioredoxin 2 oxidoreductase (rxn05235_c0ra), EC 1.17.4.2
   trdrd + CTP -> dCTP + trdox + H2O  (c0ra)
   Genes: fig|6666666.1104744.peg.1531 or fig|6666666.1104744.peg.2029 or fig|6666666.1104744.peg.3427 or fig|6666666.1104744.peg.2009

61. NADPH oxidized thioredoxin oxidoreductase (rxn05289_c0ra), EC 1.6.4.5, 1.8.1.9
   NADPH + H+ + trdox <-> NADP + trdrd  (c0ra)
   Genes: fig|6666666.1104744.peg.3431

62. 2 Deoxyuridine 5 triphosphate oxydized thioredoxin 2 oxidoreductase (rxn05236_c0ra), EC 1.17.4.2
   UTP + trdrd -> dUTP + H2O + trdox  (c0ra)
   Genes: fig|6666666.1104744.peg.2009 or fig|6666666.1104744.peg.3427 or fig|6666666.1104744.peg.2029 or fig|6666666.1104744.peg.1531

63. dUTP nucleotidohydrolase (rxn01519_c0ra), EC 3.6.1.19, 3.6.1.23
   H2O + dUTP -> PPi + 2 H+ + dUMP  (c0ra)
   Genes: fig|6666666.1104744.peg.591 or fig|6666666.1104744.peg.1920

64. UTP:ammonia ligase(ADP-forming) (rxn00410_c0ra), EC 6.3.4.2
   ATP + NH3 + UTP <-> ADP + Phosphate + CTP + 2 H+  (c0ra)
   Genes: fig|6666666.1104744.peg.1625 or fig|6666666.1104744.peg.2236

65. UTP:cytidine 5'-phosphotransferase (rxn00368_c0ra), EC 2.7.1.48
   UTP + Cytidine <-> UDP + CMP + H+  (c0ra)
   Genes: fig|6666666.1104744.peg.1021

66. hydrogen carbonate L glutamine amido ligase ADP forming carbamate phosphorylating (rxn00414_c0ra), EC 6.3.5.5
   H2O + 2 ATP + L-Glutamine + H2CO3 -> 2 ADP + Phosphate + L-Glutamate + 2 H+ + Carbamoylphosphate  (c0ra)
   Genes: (fig|6666666.1104744.peg.2568 or fig|6666666.1104744.peg.1160) and (fig|6666666.1104744.peg.2569)

67. Carbamoyl-phosphate:L-aspartate carbamoyltransferase (rxn01018_c0ra), EC 2.1.3.2
   L-Aspartate + Carbamoylphosphate -> Phosphate + H+ + N-Carbamoyl-L-aspartate  (c0ra)
   Genes: fig|6666666.1104744.peg.2011

68. ATP:cytidine 5'-phosphotransferase (rxn00365_c0ra), EC 2.7.1.-, 2.7.1.213, 2.7.1.48
   ATP + Cytidine <-> ADP + CMP + H+  (c0ra)
   Genes: fig|6666666.1104744.peg.1021

69. Deoxycytidine aminohydrolase (rxn01800_c0ra), EC 3.5.4.14, 3.5.4.5
   Deoxycytidine + H2O + H+ -> Deoxyuridine + NH3  (c0ra)
   Genes: fig|6666666.1104744.peg.128 or fig|6666666.1104744.peg.3470

70. deoxyuridine:orthophosphate 2-deoxy-D-ribosyltransferase (rxn01799_c0ra), EC 2.4.2.1, 2.4.2.23, 2.4.2.3
   Phosphate + Deoxyuridine <-> Uracil + deoxyribose-1-phosphate  (c0ra)
   Genes: fig|6666666.1104744.peg.3000

71. UMP diphosphate phospho alpha D ribosyltransferase (rxn00711_c0ra), EC 2.4.2.9
   Uracil + PRPP -> PPi + H+ + UMP  (c0ra)
   Genes: (fig|6666666.1104744.peg.1275) and unknown gene

72. Uridine phosphate alpha D ribosyltransferase (rxn01366_c0ra), EC 2.4.2.2, 2.4.2.3
   Uridine + Phosphate <-> Uracil + Ribose 1-phosphate  (c0ra)
   Genes: fig|6666666.1104744.peg.2211 or fig|6666666.1104744.peg.3378

73. 5,6-Dihydrouracil amidohydrolase (rxn01626_c0ra), EC 3.5.2.2
   Hydrouracil + H2O -> 3-Ureidopropanoate + H+  (c0ra)
   Genes: fig|6666666.1104744.peg.3159

74. Cytidine aminohydrolase (rxn01368_c0ra), EC 3.5.4.5
   H2O + H+ + Cytidine -> NH3 + Uridine  (c0ra)
   Genes: fig|6666666.1104744.peg.128 or fig|6666666.1104744.peg.3470

75. 5,6-Dihydrothymine amidohydrolase (rxn02190_c0ra), EC 3.5.2.2
   Dihydrothymine + H2O -> 3-Ureidoisobutyrate + H+  (c0ra)
   Genes: fig|6666666.1104744.peg.3159

76. (S)-dihydroorotate:NAD+ oxidoreductase (rxn01361_c0ra), EC 1.3.1.14, 1.3.3.2
   NAD + S-Dihydroorotate <-> NADH + H+ + Orotate  (c0ra)

77. Orotidine 5 phosphate diphosphate phospho alpha D ribosyl transferase (rxn01362_c0ra), EC 2.4.2.10
   Orotate + PRPP -> PPi + H+ + Orotidylic acid  (c0ra)
   Genes: fig|6666666.1104744.peg.1770 or fig|6666666.1104744.peg.4255 or fig|6666666.1104744.peg.279

78. orotidine 5 phosphate carboxy lyase UMP forming (rxn00710_c0ra), EC 4.1.1.23
   Orotidylic acid + H+ -> UMP + CO2  (c0ra)
   Genes: fig|6666666.1104744.peg.3117